A KEGG organism pathway
Organism: Methanococcus vannielii (Prokaryotes > Archaea > Methanobacteriota > Methanococcus) (part 3 of 4)
Projected from a reference pathway through KEGG orthologs, so not all of it need apply to this organism.

Reaction sequence 38 (genes listed for only part of it):
2) 4-Phospho-L-aspartate <=> L-Aspartate 4-semialdehyde. Reaction R02291 (Mevan_0702), as in step 2 of reaction sequence 6.
3) L-Aspartate 4-semialdehyde <=> L-Homoserine. Reaction R01773 (Mevan_1004), as in step 3 of reaction sequence 11. Alternatively: Reaction R01775 (Mevan_1004), as in step 3 of reaction sequence 11.
4) L-Homoserine <=> O-Succinyl-L-homoserine. Succinyl-CoA + L-Homoserine <=> CoA + O-Succinyl-L-homoserine (R01777, EC 2.3.1.46). Catalysed by homoserine O-acetyltransferase/O-succinyltransferase: Mevan_0172.
5) O-Succinyl-L-homoserine <=> L-Cystathionine. Reaction R03260. No gene is listed for this step.
6) From the product of step 3: L-Homoserine <=> O-Phospho-L-homoserine. Reaction R01771 (Mevan_1306), as in step 4 of reaction sequence 11.
7) O-Phospho-L-homoserine <=> L-Cystathionine. Reaction R13363. No gene is listed for this step.
8) L-Cystathionine <=> L-Homocysteine. Reaction R01286. No gene is listed for this step.
9) L-Homocysteine <=> L-Methionine. 5-Methyltetrahydropteroyltri-L-glutamate + L-Homocysteine <=> Tetrahydropteroyltri-L-glutamate + L-Methionine (R04405, EC 2.1.1.14). Catalysed by 5-methyltetrahydropteroyltriglutamate--homocysteine methyltransferase: Mevan_1388.

Reaction sequence 39 (genes listed for only part of it):
1) L-Glutamate <=> L-Glutamyl-tRNA(Glu). tRNA(Glu) + L-Glutamate + ATP <=> L-Glutamyl-tRNA(Glu) + Diphosphate + AMP (R05578, EC 6.1.1.17). Catalysed by glutamyl-tRNA synthetase: Mevan_0338.
2) L-Glutamyl-tRNA(Glu) <=> (S)-4-Amino-5-oxopentanoate. L-Glutamyl-tRNA(Glu) + NADPH + H+ <=> (S)-4-Amino-5-oxopentanoate + tRNA(Glu) + NADP+ (R04109, EC 1.2.1.70). Catalysed by glutamyl-tRNA reductase: Mevan_1100.
3) (S)-4-Amino-5-oxopentanoate <=> 5-Aminolevulinate. 5-Aminolevulinate <=> (S)-4-Amino-5-oxopentanoate (R02272, EC 5.4.3.8). Catalysed by glutamate-1-semialdehyde 2,1-aminomutase: Mevan_1237.
4) 5-Aminolevulinate <=> Porphobilinogen. 2 5-Aminolevulinate <=> Porphobilinogen + 2 H2O (R00036, EC 4.2.1.24). Catalysed by porphobilinogen synthase: Mevan_0571.
5) Porphobilinogen <=> Hydroxymethylbilane. 4 Porphobilinogen + H2O <=> Hydroxymethylbilane + 4 Ammonia (R00084, EC 2.5.1.61). Catalysed by hydroxymethylbilane synthase: Mevan_0048.
6) Hydroxymethylbilane <=> Uroporphyrinogen III. Hydroxymethylbilane <=> Uroporphyrinogen III + H2O (R03165, EC 4.2.1.75). Catalysed by uroporphyrinogen-III synthase: Mevan_1381.
7) Uroporphyrinogen III <=> Coproporphyrinogen III. Reaction R03197. No gene is listed for this step.
8) Coproporphyrinogen III <=> Protoporphyrinogen IX. Reaction R03220 or R06895. No gene is listed for this step.
9) Protoporphyrinogen IX <=> Protoporphyrin. Protoporphyrinogen IX + 3 Quinone <=> Protoporphyrin + 3 Hydroquinone (R09489, EC 1.3.5.3). Catalysed by menaquinone-dependent protoporphyrinogen oxidase: Mevan_0077.
10) Protoporphyrin <=> Heme. Reaction R00310. No gene is listed for this step.

Reaction sequence 40 (genes listed for only part of it):
1) 3-Methyl-2-oxobutanoic acid <=> 2-Dehydropantoate. Reaction R01226. No gene is listed for this step.
2) 2-Dehydropantoate <=> (R)-Pantoate. (R)-Pantoate + NADP+ <=> 2-Dehydropantoate + NADPH + H+ (R02472, EC 1.1.1.169). Catalysed by 2-dehydropantoate 2-reductase: Mevan_1519.
3) (R)-Pantoate <=> (R)-4-Phosphopantoate. ATP + (R)-Pantoate <=> ADP + (R)-4-Phosphopantoate (R09378, EC 2.7.1.169). Catalysed by pantoate kinase: Mevan_1385.
4) (R)-4-Phosphopantoate <=> D-4'-Phosphopantothenate. ATP + (R)-4-Phosphopantoate + beta-Alanine <=> AMP + Diphosphate + D-4'-Phosphopantothenate (R09379, EC 6.3.2.36). Catalysed by 4-phosphopantoate---beta-alanine ligase: Mevan_0616.
5) D-4'-Phosphopantothenate <=> (R)-4'-Phosphopantothenoyl-L-cysteine. CTP + D-4'-Phosphopantothenate + L-Cysteine <=> CMP + Diphosphate + (R)-4'-Phosphopantothenoyl-L-cysteine (R04231, EC 6.3.2.5). Catalysed by phosphopantothenoylcysteine decarboxylase / phosphopantothenate---cysteine ligase: Mevan_0917.
6) (R)-4'-Phosphopantothenoyl-L-cysteine <=> Pantetheine 4'-phosphate. (R)-4'-Phosphopantothenoyl-L-cysteine <=> Pantetheine 4'-phosphate + CO2 (R03269, EC 4.1.1.36). Catalysed by phosphopantothenoylcysteine decarboxylase / phosphopantothenate---cysteine ligase: Mevan_0917.
7) Pantetheine 4'-phosphate <=> Dephospho-CoA. ATP + Pantetheine 4'-phosphate <=> Diphosphate + Dephospho-CoA (R03035, EC 2.7.7.3). Catalysed by pantetheine-phosphate adenylyltransferase: Mevan_0418.
8) Dephospho-CoA <=> CoA. GTP + Dephospho-CoA <=> GDP + CoA (R12608, EC 2.7.1.237). Catalysed by GTP-dependent dephospho-CoA kinase: Mevan_1427.

Reaction sequence 41:
1) L-Aspartate <=> Iminoaspartate. L-Aspartate + NAD+ <=> Iminoaspartate + NADH + H+ (R07410, EC 1.4.1.21). Catalysed by aspartate dehydrogenase: Mevan_1607. Alternatively: L-Aspartate + NADP+ <=> Iminoaspartate + NADPH + H+ (R07407, EC 1.4.1.21). Catalysed by aspartate dehydrogenase: Mevan_1607.
2) Iminoaspartate <=> Quinolinate. Quinolinate + 2 H2O + Orthophosphate <=> Iminoaspartate + Glycerone phosphate (R04292, EC 2.5.1.72). Catalysed by quinolinate synthase: Mevan_0556.
3) Quinolinate <=> Nicotinate D-ribonucleotide. Nicotinate D-ribonucleotide + Diphosphate + CO2 <=> Quinolinate + 5-Phospho-alpha-D-ribose 1-diphosphate (R03348, EC 2.4.2.19). Catalysed by nicotinate-nucleotide pyrophosphorylase (carboxylating): Mevan_0043.
4) Nicotinate D-ribonucleotide <=> Deamino-NAD+. ATP + Nicotinate D-ribonucleotide <=> Diphosphate + Deamino-NAD+ (R03005, EC 2.7.7.1). Catalysed by nicotinamide-nucleotide adenylyltransferase: Mevan_0890.
5) Deamino-NAD+ <=> NAD+. ATP + Deamino-NAD+ + Ammonia <=> AMP + Diphosphate + NAD+ (R00189, EC 6.3.1.5). Catalysed by NAD+ synthase: Mevan_0660.

Reaction sequence 42 (genes listed for only part of it):
1) Phosphoenolpyruvate + D-Erythrose 4-phosphate <=> 2-Dehydro-3-deoxy-D-arabino-heptonate 7-phosphate. Reaction R01826. No gene is listed for this step.
2) 2-Dehydro-3-deoxy-D-arabino-heptonate 7-phosphate <=> 3-Dehydroquinate. Reaction R03083. No gene is listed for this step.
3) 3-Dehydroquinate <=> 3-Dehydroshikimate. 3-Dehydroquinate <=> 3-Dehydroshikimate + H2O (R03084, EC 4.2.1.10). Catalysed by 3-dehydroquinate dehydratase I: Mevan_0705.
4) 3-Dehydroshikimate <=> Shikimate. Shikimate + NADP+ <=> 3-Dehydroshikimate + NADPH + H+ (R02413, EC 1.1.1.25). Catalysed by shikimate dehydrogenase: Mevan_0253.
5) Shikimate <=> Shikimate 3-phosphate. ATP + Shikimate <=> ADP + Shikimate 3-phosphate (R02412, EC 2.7.1.71). Catalysed by shikimate kinase: Mevan_1331.
6) Shikimate 3-phosphate <=> 5-O-(1-Carboxyvinyl)-3-phosphoshikimate. Phosphoenolpyruvate + Shikimate 3-phosphate <=> Orthophosphate + 5-O-(1-Carboxyvinyl)-3-phosphoshikimate (R03460, EC 2.5.1.19). Catalysed by 3-phosphoshikimate 1-carboxyvinyltransferase: Mevan_0520.
7) 5-O-(1-Carboxyvinyl)-3-phosphoshikimate <=> Chorismate. 5-O-(1-Carboxyvinyl)-3-phosphoshikimate <=> Chorismate + Orthophosphate (R01714, EC 4.2.3.5). Catalysed by chorismate synthase: Mevan_0644.

Reaction sequence 43 (genes listed for only part of it):
1) UDP <=> dUDP. Reaction R02018. No gene is listed for this step.
2) dUDP <=> dUTP. ATP + dUDP <=> ADP + dUTP (R02331, EC 2.7.4.6). Catalysed by nucleoside-diphosphate kinase: Mevan_1295.
3) dUTP <=> dUMP. dUTP + H2O <=> dUMP + Diphosphate (R02100, EC 3.6.1.23). Catalysed by dUTP diphosphatase: Mevan_0398.
4) dUMP <=> dTMP. dUMP + 5,10-Methylenetetrahydrofolate <=> Dihydrofolate + dTMP (R02101, EC 2.1.1.45). Catalysed by thymidylate synthase: Mevan_0689.
5) dTMP <=> dTDP. ATP + dTMP <=> ADP + dTDP (R02094, EC 2.7.4.9). Catalysed by dTMP kinase: Mevan_0357.
6) dTDP <=> dTTP. ATP + dTDP <=> ADP + dTTP (R02093, EC 2.7.4.6). Catalysed by nucleoside-diphosphate kinase: Mevan_1295.

Reaction sequence 44 (genes listed for only part of it):
1) GTP <=> 2,5-Diamino-6-(5-phospho-D-ribosylamino)pyrimidin-4(3H)-one. Reaction R00425. No gene is listed for this step.
2) 2,5-Diamino-6-(5-phospho-D-ribosylamino)pyrimidin-4(3H)-one => 2,5-Diamino-6-(5-phospho-D-ribitylamino)pyrimidin-4(3H)-one. 2,5-Diamino-6-(5-phospho-D-ribosylamino)pyrimidin-4(3H)-one + NADH + H+ <=> 2,5-Diamino-6-(5-phospho-D-ribitylamino)pyrimidin-4(3H)-one + NAD+ (R09375, EC 1.1.1.302). Catalysed by 2,5-diamino-6-(ribosylamino)-4(3H)-pyrimidinone 5'-phosphate reductase: Mevan_0659. Alternatively: 2,5-Diamino-6-(5-phospho-D-ribosylamino)pyrimidin-4(3H)-one + NADPH + H+ <=> 2,5-Diamino-6-(5-phospho-D-ribitylamino)pyrimidin-4(3H)-one + NADP+ (R09376, EC 1.1.1.302). Catalysed by 2,5-diamino-6-(ribosylamino)-4(3H)-pyrimidinone 5'-phosphate reductase: Mevan_0659.
3) 2,5-Diamino-6-(5-phospho-D-ribitylamino)pyrimidin-4(3H)-one <=> 5-Amino-6-(5'-phospho-D-ribitylamino)uracil. Reaction R09377. No gene is listed for this step.
4) 5-Amino-6-(5'-phospho-D-ribitylamino)uracil <=> 5-Amino-6-(1-D-ribitylamino)uracil. Reaction R07280. No gene is listed for this step.
5) New starting compound: D-Ribulose 5-phosphate <=> L-3,4-Dihydroxybutan-2-one 4-phosphate. D-Ribulose 5-phosphate <=> L-3,4-Dihydroxybutan-2-one 4-phosphate + Formate (R07281, EC 4.1.99.12). Catalysed by 3,4-dihydroxy 2-butanone 4-phosphate synthase: Mevan_1185.
6) 5-Amino-6-(1-D-ribitylamino)uracil + L-3,4-Dihydroxybutan-2-one 4-phosphate <=> 6,7-Dimethyl-8-(D-ribityl)lumazine. 5-Amino-6-(1-D-ribitylamino)uracil + L-3,4-Dihydroxybutan-2-one 4-phosphate <=> 6,7-Dimethyl-8-(D-ribityl)lumazine + 2 H2O + Orthophosphate (R04457, EC 2.5.1.78). Catalysed by 6,7-dimethyl-8-ribityllumazine synthase: Mevan_1065.
7) 6,7-Dimethyl-8-(D-ribityl)lumazine <=> Riboflavin. 2 6,7-Dimethyl-8-(D-ribityl)lumazine <=> Riboflavin + 5-Amino-6-(1-D-ribitylamino)uracil (R00066, EC 2.5.1.9). Catalysed by riboflavin synthase: Mevan_1184.
8) Riboflavin <=> FMN. Reaction R00549. No gene is listed for this step.
9) FMN <=> FAD. ATP + FMN <=> Diphosphate + FAD (R00161, EC 2.7.7.2). Catalysed by FAD synthetase: Mevan_0246.

Reaction sequence 45 (genes listed for only part of it):
1) D-Glyceraldehyde 3-phosphate <=> (5-Formylfuran-3-yl)methyl phosphate. (5-Formylfuran-3-yl)methyl phosphate + Orthophosphate + 2 H2O <=> 2 D-Glyceraldehyde 3-phosphate (R10935, EC 4.2.3.153). Catalysed by (5-formylfuran-3-yl)methyl phosphate synthase: Mevan_1586.
2) (5-Formylfuran-3-yl)methyl phosphate <=> [5-(Aminomethyl)furan-3-yl]methyl phosphate. Reaction R11038. No gene is listed for this step.
3) [5-(Aminomethyl)furan-3-yl]methyl phosphate <=> [5-(Aminomethyl)furan-3-yl]methyl diphosphate. [5-(Aminomethyl)furan-3-yl]methyl phosphate + ATP <=> [5-(Aminomethyl)furan-3-yl]methyl diphosphate + ADP (R11039, EC 2.7.4.31). Catalysed by 5-(aminomethyl)-3-furanmethanol phosphate kinase: Mevan_0710.
4) New starting compound: L-Tyrosine <=> Tyramine. L-Tyrosine <=> Tyramine + CO2 (R00736, EC 4.1.1.25). Catalysed by tyrosine decarboxylase / aspartate 1-decarboxylase: Mevan_1136.
5) Tyramine <=> gamma-Glutamyltyramine. ATP + Tyramine + L-Glutamate <=> ADP + Orthophosphate + gamma-Glutamyltyramine (R10902, EC 6.3.4.24). Catalysed by tyramine---L-glutamate ligase: Mevan_1440.
6) [5-(Aminomethyl)furan-3-yl]methyl diphosphate + gamma-Glutamyltyramine <=> (4-{4-[2-(gamma-L-Glutamylamino)ethyl]phenoxymethyl}furan-2-yl)methanamine. [5-(Aminomethyl)furan-3-yl]methyl diphosphate + gamma-Glutamyltyramine <=> (4-{4-[2-(gamma-L-Glutamylamino)ethyl]phenoxymethyl}furan-2-yl)methanamine + Diphosphate (R11040, EC 2.5.1.131). Catalysed by (4-(4-[2-(gamma-L-glutamylamino)ethyl]phenoxymethyl)furan-2-yl)methanamine synthase: Mevan_1085.

Reaction sequence 46 (genes listed for only part of it):
1) IMP <=> Xanthosine 5'-phosphate. IMP + NAD+ + H2O <=> Xanthosine 5'-phosphate + NADH + H+ (R01130, EC 1.1.1.205). Catalysed by IMP dehydrogenase: Mevan_1138.
2) Xanthosine 5'-phosphate <=> GMP. ATP + Xanthosine 5'-phosphate + Ammonia <=> AMP + Diphosphate + GMP (R01230, EC 6.3.5.2). Catalysed by GMP synthase (glutamine-hydrolysing): Mevan_0027, Mevan_0756. Alternatively: ATP + Xanthosine 5'-phosphate + L-Glutamine + H2O <=> AMP + Diphosphate + GMP + L-Glutamate (R01231, EC 6.3.5.2). Catalysed by GMP synthase (glutamine-hydrolysing): Mevan_0027, Mevan_0756.
3) GMP <=> GDP. Reaction R00332. No gene is listed for this step.
4) GDP <=> GTP. ATP + GDP <=> ADP + GTP (R00330, EC 2.7.4.6). Catalysed by nucleoside-diphosphate kinase: Mevan_1295.

Reaction sequence 47 (genes listed for only part of it):
1) ADP <=> dADP. Reaction R02017. No gene is listed for this step.
2) dADP <=> dATP. ATP + dADP <=> ADP + dATP (R01137, EC 2.7.4.6). Catalysed by nucleoside-diphosphate kinase: Mevan_1295.
3) New starting compound: GDP <=> dGDP. Reaction R02019. No gene is listed for this step.
4) dGDP <=> dGTP. ATP + dGDP <=> ADP + dGTP (R01857, EC 2.7.4.6). Catalysed by nucleoside-diphosphate kinase: Mevan_1295.
5) New starting compound: CDP <=> dCDP. Reaction R02024. No gene is listed for this step.
6) dCDP <=> dCTP. ATP + dCDP <=> ADP + dCTP (R02326, EC 2.7.4.6). Catalysed by nucleoside-diphosphate kinase: Mevan_1295.
7) New starting compound: UDP <=> dUDP. Reaction R02018. No gene is listed for this step.
8) dUDP <=> dUTP. Reaction R02331 (Mevan_1295), as in step 2 of reaction sequence 43.

Reaction sequence 48:
1) Chorismate <=> Prephenate (R01715, EC 5.4.99.5). Catalysed by chorismate mutase: Mevan_1451.
2) Prephenate <=> Phenylpyruvate. Prephenate <=> Phenylpyruvate + H2O + CO2 (R01373, EC 4.2.1.51). Catalysed by prephenate dehydratase: Mevan_0841.
3) Phenylpyruvate <=> L-Phenylalanine. L-Phenylalanine + 2-Oxoglutarate <=> Phenylpyruvate + L-Glutamate (R00694, EC 2.6.1.1, 2.6.1.9). Catalysed by aspartate aminotransferase: Mevan_0395; histidinol-phosphate aminotransferase: Mevan_0531.

Reaction sequence 49:
1) Chorismate <=> Prephenate. Reaction R01715 (Mevan_1451), as in step 1 of reaction sequence 48.
2) Prephenate <=> 3-(4-Hydroxyphenyl)pyruvate. Prephenate + NAD+ <=> 3-(4-Hydroxyphenyl)pyruvate + CO2 + NADH + H+ (R01728, EC 1.3.1.12). Catalysed by prephenate dehydrogenase: Mevan_0827.
3) 3-(4-Hydroxyphenyl)pyruvate <=> L-Tyrosine. L-Tyrosine + 2-Oxoglutarate <=> 3-(4-Hydroxyphenyl)pyruvate + L-Glutamate (R00734, EC 2.6.1.1, 2.6.1.9). Catalysed by aspartate aminotransferase: Mevan_0395; histidinol-phosphate aminotransferase: Mevan_0531.

Reaction sequence 50 (genes listed for only part of it):
1) Sirohydrochlorin <=> Nickel-sirohydrochlorin. Sirohydrochlorin + Nickel(2+) <=> Nickel-sirohydrochlorin + 2 H+ (R11626, EC 4.99.1.11). Catalysed by sirohydrochlorin cobalto/nickelchelatase: Mevan_1169.
2) Nickel-sirohydrochlorin <=> Nickel-sirohydrochlorin a,c-diamide. Reaction R11627. No gene is listed for this step.
3) Nickel-sirohydrochlorin a,c-diamide <=> 15,17(3)-Seco-F430-17(3)-acid. ATP + Nickel-sirohydrochlorin a,c-diamide + 3 Reduced acceptor + H2O <=> ADP + Orthophosphate + 15,17(3)-Seco-F430-17(3)-acid + 3 Acceptor (R11628, EC 6.3.3.7). Catalysed by Ni-sirohydrochlorin a,c-diamide reductive cyclase subunit CfbD: Mevan_1413.
4) 15,17(3)-Seco-F430-17(3)-acid <=> Coenzyme F430. 15,17(3)-Seco-F430-17(3)-acid + ATP <=> Coenzyme F430 + ADP + Orthophosphate (R11629, EC 6.4.1.9). Catalysed by coenzyme F430 synthetase: Mevan_1177.

Reaction sequence 51 (genes listed for only part of it):
1) D-Fructose 6-phosphate <=> D-Glucosamine 6-phosphate. Reaction R00768 (Mevan_0980), as in step 1 of reaction sequence 24.
2) D-Glucosamine 6-phosphate <=> D-Galactosamine 6-phosphate. Reaction R12220. No gene is listed for this step.
3) D-Galactosamine 6-phosphate <=> alpha-D-Galactosamine 1-phosphate. Reaction R12221. No gene is listed for this step.
4) alpha-D-Galactosamine 1-phosphate <=> N-Acetyl-alpha-D-galactosamine 1-phosphate. Acetyl-CoA + alpha-D-Galactosamine 1-phosphate <=> CoA + N-Acetyl-alpha-D-galactosamine 1-phosphate (R12242, EC 2.3.1.276). Catalysed by UDP-N-acetylglucosamine diphosphorylase / glucose-1-phosphate thymidylyltransferase / UDP-N-acetylgalactosamine diphosphorylase / glucosamine-1-phosphate N-acetyltransferase / galactosamine-1-phosphate N-acetyltransferase: Mevan_0399.
5) N-Acetyl-alpha-D-galactosamine 1-phosphate <=> UDP-N-acetyl-D-galactosamine. UTP + N-Acetyl-alpha-D-galactosamine 1-phosphate <=> Diphosphate + UDP-N-acetyl-D-galactosamine (R10183, EC 2.7.7.83). Catalysed by UDP-N-acetylglucosamine diphosphorylase / glucose-1-phosphate thymidylyltransferase / UDP-N-acetylgalactosamine diphosphorylase / glucosamine-1-phosphate N-acetyltransferase / galactosamine-1-phosphate N-acetyltransferase: Mevan_0399.

Reaction sequence 52 (genes listed for only part of it):
1) 3-Phospho-D-glycerate <=> 3-Phosphonooxypyruvate. 3-Phospho-D-glycerate + NAD+ <=> 3-Phosphonooxypyruvate + NADH + H+ (R01513, EC 1.1.1.95). Catalysed by D-3-phosphoglycerate dehydrogenase / 2-oxoglutarate reductase: Mevan_0900.
2) 3-Phosphonooxypyruvate <=> O-Phospho-L-serine. Reaction R04173. No gene is listed for this step.
3) O-Phospho-L-serine <=> L-Serine. O-Phospho-L-serine + H2O <=> L-Serine + Orthophosphate (R00582, EC 3.1.3.3). Catalysed by phosphoserine phosphatase: Mevan_1695.

Reaction sequence 53 (genes listed for only part of it):
1) L-Methionine <=> S-Adenosyl-L-methionine. Orthophosphate + Diphosphate + S-Adenosyl-L-methionine <=> ATP + L-Methionine + H2O (R00177, EC 2.5.1.6). Catalysed by S-adenosylmethionine synthetase: Mevan_0945.
2) S-Adenosyl-L-methionine <=> S-Adenosyl-L-homocysteine. S-Adenosyl-L-methionine + DNA cytosine <=> S-Adenosyl-L-homocysteine + 5-Methylcytosine in DNA (R04858, EC 2.1.1.37). Catalysed by DNA (cytosine-5)-methyltransferase 1: Mevan_1633.
3) S-Adenosyl-L-homocysteine <=> L-Homocysteine. Reaction R00192. No gene is listed for this step.
4) L-Serine + L-Homocysteine <=> L-Cystathionine. Reaction R01290. No gene is listed for this step.

Further reactions:
- 3-Oxohexanoyl-CoA <=> Butanoyl-CoA + Acetyl-CoA. Acetyl-CoA + Butanoyl-CoA <=> CoA + 3-Oxohexanoyl-CoA (R01177, EC 2.3.1.9). Catalysed by acetyl-CoA C-acetyltransferase: Mevan_0527.
- 2-Hydroxymuconate <=> gamma-Oxalocrotonate (R03966, EC 5.3.2.6). Catalysed by 4-oxalocrotonate tautomerase: Mevan_0009.
- 2-Hydroxy-5-methyl-cis,cis-muconate <=> 2-Oxo-5-methyl-cis-muconate (R05389, EC 5.3.2.6). Catalysed by 4-oxalocrotonate tautomerase: Mevan_0009.
- Dolichyl phosphate <=> N-Acetyl-D-glucosaminyldiphosphodolichol. UDP-N-acetyl-alpha-D-glucosamine + Dolichyl phosphate <=> UMP + N-Acetyl-D-glucosaminyldiphosphodolichol (R05969, EC 2.7.8.15). Catalysed by UDP-N-acetylglucosamine--dolichyl-phosphate N-acetylglucosaminephosphotransferase: Mevan_0734.
- Pyruvate <=> Phosphoenolpyruvate. ATP + Pyruvate + H2O <=> AMP + Phosphoenolpyruvate + Orthophosphate (R00199, EC 2.7.9.2). Catalysed by pyruvate, water dikinase: Mevan_0419.
- 2-Oxoglutarate <=> L-Glutamate. L-Glutamate + NADP+ + H2O <=> 2-Oxoglutarate + Ammonia + NADPH + H+ (R00248, EC 1.4.1.4). Catalysed by glutamate dehydrogenase (NADP+): Mevan_1556.
- D-Fructose 1,6-bisphosphate <=> D-Fructose 6-phosphate. D-Fructose 1,6-bisphosphate + H2O <=> D-Fructose 6-phosphate + Orthophosphate (R00762, EC 3.1.3.11). Catalysed by fructose 1,6-bisphosphate aldolase/phosphatase: Mevan_1328.
- 7,8-Dihydroneopterin <=> 6-(Hydroxymethyl)-7,8-dihydropterin. 7,8-Dihydroneopterin <=> Glycolaldehyde + 6-(Hydroxymethyl)-7,8-dihydropterin (R03504, EC 4.1.2.25). Catalysed by dihydroneopterin aldolase: Mevan_1256.
- 6-(Hydroxymethyl)-7,8-dihydropterin <=> 6-Hydroxymethyl-7,8-dihydropterin diphosphate. ATP + 6-(Hydroxymethyl)-7,8-dihydropterin <=> AMP + 6-Hydroxymethyl-7,8-dihydropterin diphosphate (R03503, EC 2.7.6.3). Catalysed by 2-amino-4-hydroxy-6-hydroxymethyldihydropteridine diphosphokinase: Mevan_1452.
- S-Methyl-5-thio-D-ribose 1-phosphate <=> S-Methyl-5-thio-D-ribulose 1-phosphate (R04420, EC 5.3.1.23). Catalysed by methylthioribose-1-phosphate isomerase: Mevan_0927.
- L-2-Aminoadipate <=> 2-Oxoadipate. L-2-Aminoadipate + 2-Oxoglutarate <=> 2-Oxoadipate + L-Glutamate (R01939, EC 2.6.1.39). Catalysed by 2-aminoadipate transaminase: Mevan_1108.
- alpha-D-Glucose 6-phosphate <=> beta-D-Glucose 6-phosphate (R02739, EC 5.3.1.9). Catalysed by glucose-6-phosphate isomerase: Mevan_0605.
- Glyoxylate + L-Glutamate <=> 2-Oxoglutarate + Glycine. Glycine + 2-Oxoglutarate <=> Glyoxylate + L-Glutamate (R00372, EC 2.6.1.-). Catalysed by 2-aminoadipate transaminase: Mevan_1108.
- Glyoxylate <=> Glycine. L-Alanine + Glyoxylate <=> Pyruvate + Glycine (R00369, EC 2.6.1.-). Catalysed by 2-aminoadipate transaminase: Mevan_1108.
- Glycine <=> Ammonia. Glycine + Tetrahydrofolate + NAD+ <=> 5,10-Methylenetetrahydrofolate + Ammonia + CO2 + NADH + H+ (R01221, EC 1.4.1.27). Catalysed by dihydrolipoyl dehydrogenase: Mevan_0643.
- AMP <=> D-Ribose 1,5-bisphosphate. AMP + Orthophosphate <=> Adenine + D-Ribose 1,5-bisphosphate (R10836, EC 2.4.2.57). Catalysed by AMP phosphorylase: Mevan_1338.
- CMP <=> D-Ribose 1,5-bisphosphate. CMP + Orthophosphate <=> Cytosine + D-Ribose 1,5-bisphosphate (R10837, EC 2.4.2.57). Catalysed by AMP phosphorylase: Mevan_1338.
- UMP <=> D-Ribose 1,5-bisphosphate. UMP + Orthophosphate <=> Uracil + D-Ribose 1,5-bisphosphate (R10838, EC 2.4.2.57). Catalysed by AMP phosphorylase: Mevan_1338.
- D-Ribulose 1-phosphate <=> Glycerone phosphate. D-Ribulose 1-phosphate <=> Glycerone phosphate + Glycolaldehyde (R12696, EC 4.1.2.17). Catalysed by L-fuculose-phosphate aldolase: Mevan_0503.
- Adenylyl-[sulfur-carrier protein] <=> Thiocarboxy-[sulfur-carrier protein]. [Enzyme]-S-sulfanylcysteine + Adenylyl-[sulfur-carrier protein] + Reduced acceptor <=> AMP + Thiocarboxy-[sulfur-carrier protein] + [Enzyme]-cysteine + Acceptor (R07461, EC 2.8.1.4). Catalysed by tRNA uracil 4-sulfurtransferase: Mevan_0664.
- 4-Hydroxy-3-polyprenylbenzoate <=> 2-Polyprenylphenol. 2-Polyprenylphenol + CO2 <=> 4-Hydroxy-3-polyprenylbenzoate (R04985, EC 4.1.1.98). Catalysed by flavin prenyltransferase: Mevan_0866.
- Adenosyl cobyrinate a,c diamide <=> Adenosyl cobyrinate hexaamide. Adenosyl cobyrinate a,c diamide + 4 L-Glutamine + 4 ATP + 4 H2O <=> Adenosyl cobyrinate hexaamide + 4 L-Glutamate + 4 Orthophosphate + 4 ADP (R05225, EC 6.3.5.10). Catalysed by adenosylcobyric acid synthase: Mevan_0530.
- Adenosyl cobyrinate hexaamide <=> Adenosyl cobinamide. ATP + Adenosyl cobyrinate hexaamide + (R)-1-Aminopropan-2-ol <=> ADP + Orthophosphate + Adenosyl cobinamide (R07302, EC 6.3.1.10). Catalysed by adenosylcobinamide-phosphate synthase: Mevan_0238.
- Adenosyl cobyrinate hexaamide <=> Adenosyl cobinamide phosphate. Adenosyl cobyrinate hexaamide + D-1-Aminopropan-2-ol O-phosphate + ATP <=> Adenosyl cobinamide phosphate + ADP + Orthophosphate (R06529, EC 6.3.1.10). Catalysed by adenosylcobinamide-phosphate synthase: Mevan_0238.
- Adenosyl cobinamide phosphate <=> Adenosine-GDP-cobinamide. Adenosyl cobinamide phosphate + GTP <=> Adenosine-GDP-cobinamide + Diphosphate (R05222, EC 2.7.7.62). Catalysed by adenosylcobinamide-phosphate guanylyltransferase: Mevan_0006.
- Adenosine-GDP-cobinamide + alpha-Ribazole <=> Cobamide coenzyme. Cobamide coenzyme + GMP <=> Adenosine-GDP-cobinamide + alpha-Ribazole (R05223, EC 2.7.8.26). Catalysed by adenosylcobinamide-GDP ribazoletransferase: Mevan_0251.
- Phenylacetic acid <=> Phenylacetyl-CoA. ATP + Phenylacetic acid + CoA <=> AMP + Diphosphate + Phenylacetyl-CoA (R02539, EC 6.2.1.30). Catalysed by phenylacetate-CoA ligase: Mevan_1165, Mevan_1325, Mevan_1590.
- L-Leucine <=> 4-Methyl-2-oxopentanoate. L-Leucine + 2-Oxoglutarate <=> 4-Methyl-2-oxopentanoate + L-Glutamate (R01090, EC 2.6.1.42). Catalysed by branched-chain amino acid aminotransferase: Mevan_0408, Mevan_1137.
- D-Mannose 6-phosphate <=> D-Mannose 1-phosphate (R01818, EC 5.4.2.8). Catalysed by phosphomannomutase: Mevan_0682.
- Oxaloacetate <=> L-Aspartate. L-Aspartate + 2-Oxoglutarate <=> Oxaloacetate + L-Glutamate (R00355, EC 2.6.1.1). Catalysed by aspartate aminotransferase: Mevan_0395.
- Pyruvate <=> L-Alanine. L-Alanine + 2-Oxoglutarate <=> Pyruvate + L-Glutamate (R00258, EC 2.6.1.2). Catalysed by alanine-synthesizing transaminase: Mevan_0707.
- Indoleglycerol phosphate <=> Indole. Indoleglycerol phosphate <=> Indole + D-Glyceraldehyde 3-phosphate (R02340, EC 4.2.1.20). Catalysed by tryptophan synthase alpha chain: Mevan_0327; tryptophan synthase beta chain: Mevan_0328.
- Nitrogen <=> Ammonia. 16 ATP + Nitrogen + 8 Reduced ferredoxin + 8 H+ + 16 H2O <=> 16 Orthophosphate + 16 ADP + 8 Oxidized ferredoxin + 2 Ammonia + Hydrogen (R05185, EC 1.18.6.1). Catalysed by nitrogenase molybdenum-iron protein alpha chain: Mevan_0062; nitrogenase iron protein NifH: Mevan_0065, Mevan_1152; nitrogenase molybdenum-iron protein beta chain: Mevan_0061.
- 7,8-Dihydroneopterin 3'-triphosphate <=> 6-Carboxy-5,6,7,8-tetrahydropterin. 7,8-Dihydroneopterin 3'-triphosphate + H2O <=> 6-Carboxy-5,6,7,8-tetrahydropterin + Acetaldehyde + Triphosphate (R09959, EC 4.1.2.50). Catalysed by 6-pyruvoyltetrahydropterin/6-carboxytetrahydropterin synthase: Mevan_0564.
- 6-Carboxy-5,6,7,8-tetrahydropterin <=> 7-Carboxy-7-carbaguanine. 6-Carboxy-5,6,7,8-tetrahydropterin <=> 7-Carboxy-7-carbaguanine + Ammonia (R10002, EC 4.3.99.3). Catalysed by 7-carboxy-7-deazaguanine synthase: Mevan_1090.
- 7-Carboxy-7-carbaguanine <=> 7-Cyano-7-carbaguanine. 2 ATP + Ammonia + 7-Carboxy-7-carbaguanine <=> 2 AMP + 2 Diphosphate + 7-Cyano-7-carbaguanine (R09978, EC 6.3.4.20). Catalysed by 7-cyano-7-deazaguanine synthase: Mevan_1240.
- L-2-Amino-6-oxoheptanedioate <=> meso-2,6-Diaminoheptanedioate. meso-2,6-Diaminoheptanedioate + NADP+ + H2O <=> L-2-Amino-6-oxoheptanedioate + Ammonia + NADPH + H+ (R02755, EC 1.4.1.16). Catalysed by diaminopimelate dehydrogenase: Mevan_0344.
- D-Glucose 1-phosphate <=> UDP-glucose. UTP + D-Glucose 1-phosphate <=> Diphosphate + UDP-glucose (R00289, EC 2.7.7.9). Catalysed by UTP--glucose-1-phosphate uridylyltransferase: Mevan_0416.
- Tetrahydrofolate + Acetyl-CoA <=> CO + 5-Methyltetrahydrofolate. Tetrahydrofolate + Acetyl-CoA <=> 5-Methyltetrahydrofolate + CoA + CO (R10243, EC 2.1.1.258, 2.3.1.169). Catalysed by acetyl-CoA decarbonylase/synthase, CODH/ACS complex subunit delta: Mevan_0307; acetyl-CoA decarbonylase/synthase, CODH/ACS complex subunit gamma: Mevan_0306.
- D-Glyceraldehyde 3-phosphate <=> 3-Phospho-D-glycerate. D-Glyceraldehyde 3-phosphate + NADP+ + H2O <=> 3-Phospho-D-glycerate + NADPH + H+ (R01058, EC 1.2.1.9). Catalysed by glyceraldehyde-3-phosphate dehydrogenase (NADP+): Mevan_0162.
- IMP <=> Inosine. IMP + H2O <=> Inosine + Orthophosphate (R01126, EC 3.1.3.5). Catalysed by 5'/3'-nucleotidase: Mevan_0374.
- AMP <=> Adenosine. AMP + H2O <=> Adenosine + Orthophosphate (R00183, EC 3.1.3.5). Catalysed by 5'/3'-nucleotidase: Mevan_0374.
- ADP-glucose <=> Amylose. ADP-glucose + Amylose <=> ADP + Amylose (R02421, EC 2.4.1.21). Catalysed by starch synthase: Mevan_0604.
- Pimelate <=> Pimeloyl-CoA. ATP + Pimelate + CoA <=> AMP + Diphosphate + Pimeloyl-CoA (R03209, EC 6.2.1.14). Catalysed by 6-carboxyhexanoate--CoA ligase: Mevan_0887.
- 7,8-Dihydroneopterin 3'-triphosphate <=> 6-Pyruvoyltetrahydropterin. 7,8-Dihydroneopterin 3'-triphosphate <=> 6-Pyruvoyltetrahydropterin + Triphosphate (R04286, EC 4.2.3.12). Catalysed by 6-pyruvoyltetrahydropterin/6-carboxytetrahydropterin synthase: Mevan_0564.
- Ammonia <=> L-Glutamine. ATP + L-Glutamate + Ammonia <=> ADP + Orthophosphate + L-Glutamine (R00253, EC 6.3.1.2). Catalysed by glutamine synthetase: Mevan_0521.
- L-Aspartate <=> beta-Alanine. L-Aspartate <=> beta-Alanine + CO2 (R00489, EC 4.1.1.11). Catalysed by tyrosine decarboxylase / aspartate 1-decarboxylase: Mevan_1136.
- L-Glutamate <=> LysW-L-glutamate. L-Glutamate + alpha-Aminoadipate carrier protein LysW + ATP <=> LysW-L-glutamate + ADP + Orthophosphate (R10929, EC 6.3.2.60). Catalysed by glutamate---[amino group carrier protein] ligase: Mevan_0912.
- 8-Amino-7-(carboxyamino)nonanoate <=> Dethiobiotin. 8-Amino-7-(carboxyamino)nonanoate + ATP <=> Dethiobiotin + ADP + Orthophosphate (R12934, EC 6.3.3.3). Catalysed by dethiobiotin synthetase: Mevan_0885.
- D-Glucose 1-phosphate <=> dTDP-glucose. dTTP + D-Glucose 1-phosphate <=> Diphosphate + dTDP-glucose (R02328, EC 2.7.7.24). Catalysed by UDP-N-acetylglucosamine diphosphorylase / glucose-1-phosphate thymidylyltransferase / UDP-N-acetylgalactosamine diphosphorylase / glucosamine-1-phosphate N-acetyltransferase / galactosamine-1-phosphate N-acetyltransferase: Mevan_0399.
- UDP-2-acetamido-3-amino-2,3-dideoxy-alpha-D-glucuronate <=> UDP-2,3-diacetamido-2,3-dideoxy-alpha-D-glucuronate. Acetyl-CoA + UDP-2-acetamido-3-amino-2,3-dideoxy-alpha-D-glucuronate <=> CoA + UDP-2,3-diacetamido-2,3-dideoxy-alpha-D-glucuronate (R10100, EC 2.3.1.201). Catalysed by UDP-2-acetamido-3-amino-2,3-dideoxy-glucuronate N-acetyltransferase: Mevan_0206.
- UDP-2,3-diacetamido-2,3-dideoxy-alpha-D-glucuronate <=> UDP-2,3-diacetamido-2,3-dideoxy-alpha-D-mannuronate (R09600, EC 5.1.3.23). Catalysed by UDP-GlcNAc3NAcA epimerase: Mevan_0198.
- 3'-Phosphoadenylyl sulfate <=> Sulfite. Thioredoxin + 3'-Phosphoadenylyl sulfate <=> Thioredoxin disulfide + Sulfite + Adenosine 3',5'-bisphosphate (R02021, EC 1.8.4.8). Catalysed by phosphoadenosine phosphosulfate reductase: Mevan_0248.
- Dihydrolipoylprotein <=> Lipoylprotein. Dihydrolipoylprotein + NAD+ <=> Lipoylprotein + NADH + H+ (R03815, EC 1.8.1.4). Catalysed by dihydrolipoyl dehydrogenase: Mevan_0643.

This pathway is Metabolic pathways - Methanococcus vannielii.
KEGG pathway mvn01100
